364410.3 (emmamglass/ProbioticsAndWomensHealth): One carbon pool by folate
Organism: Granulibacter bethesdensis
9 reactions and 13 genes.
The model file names no subsystems; reactions are grouped by the subsystem or pathway that their identifiers have in BiGG, VMH, KEGG or MetaCyc, so a group may be only a fragment of its pathway.
The model names genes by KEGG entries, such as gbe:GbCGDNIH1_0206. These are probably homologs, not this organism's own genes.

reaction | equation | compartment | EC | gene rule | PMID
rxn35346_c: 5-Methyltetrahydrofolate:Nad+ Oxidoreductase | NADH + H+ + 5-10-Methylenetetrahydrofolate ⇌ NAD + 5-Methyltetrahydrofolate | cytosol | 1.5.1.20 | gbe:GbCGDNIH1_0206 or bbar:RHAL1_02630 | -
rxn31870_c: 5,10-methylenetetrahydrofolate reductase (FADH)-(NADP) | NADPH + H+ + 5-10-Methylenetetrahydrofolate ⇌ NADP + 5-Methyltetrahydrofolate | cytosol | 1.5.1.20 | gbe:GbCGDNIH1_0206 or bbar:RHAL1_02630 | -
rxn24149_c: RXN-6321 | 5-Formyltetrahydrofolate + H+ → H2O + 5-10-Methenyltetrahydrofolate | cytosol | 2.1.2.10 | pre:PCA10_14380 or gbh:GbCGDNIH2_1826 or gbs:GbCGDNIH4_1824 or age:AA314_08926 | -
rxn35343_c: N2-Formyl-N1-(5-phospho-D-ribosyl)glycinamide formyltransferase | N-Formyl-GAR + 2 H+ + Tetrahydrofolate ⇌ 5-10-Methenyltetrahydrofolate + H2O + GAR | cytosol | 2.1.2.2 | gbs:GbCGDNIH4_2038 | -
rxn01654_c: 5-Formiminotetrahydrofolate ammonia-lyase (cyclizing) | 5-Formiminotetrahydrofolate + 2 H+ ⇌ NH3 + 5-10-Methenyltetrahydrofolate | cytosol | 4.3.1.4 | ttr:Tter_0694 | -
rxn32228_c: 5-Formyltetrahydrofolate Cyclo-Ligase | ATP + 5-Formyltetrahydrofolate → ADP + Phosphate + 5-10-Methenyltetrahydrofolate | cytosol | 6.3.3.2 | gbs:GbCGDNIH4_1094 | -
rxn02283_c: 5-Formyltetrahydrofolate:L-glutamate N-formiminotransferase | L-Glutamate + 5-Formyltetrahydrofolate → H+ + Tetrahydrofolate + N-Formyl-L-glutamate | cytosol | 2.1.2.5 | ttr:Tter_0694 | -
rxn30128_c: 10-Formyltetrahydrofolate:L-methionyl-tRNA N-formyltransferase | L-Methionyl-tRNA + 10-Formyltetrahydrofolate ⇌ N-Formylmethionyl-tRNA + H+ + Tetrahydrofolate | cytosol | 2.1.2.9 | thef:E1B22_08265 or gbc:GbCGDNIH3_0691 or tmr:Tmar_0918 | -
rxn31923_c: Formate--Tetrahydrofolate Ligase | ATP + Formate + Tetrahydrofolate ⇌ ADP + Phosphate + 10-Formyltetrahydrofolate | cytosol | 6.3.4.3 | gbe:GbCGDNIH1_0047 | -